bin37.fa_assembly.RAST.mdl (vicru93/Community-scale-metabolic-modelling-in-AD), a genome-scale metabolic model of an organism or community that the file does not name: subsystems with one or two reactions
The model file names no subsystems; reactions are grouped by the subsystem or pathway that their identifiers have in BiGG, VMH, KEGG or MetaCyc, so a group may be only a fragment of its pathway.

1. aminopeptidase, EC 3.4.13.18
   H2O + gly-asp-L ⇌ Glycine + L-Aspartate  (cytosol)
   Genes: (bin37.fa_assembly.RAST.CDS.1835_mRNA and bin37.fa_assembly.RAST.CDS.1835) or bin37.fa_assembly.RAST.CDS.85 or bin37.fa_assembly.RAST.CDS.85
2. methionyl aminopeptidase
   H2O + gly-glu-L ⇌ L-Glutamate + Glycine  (cytosol)
   Genes: (bin37.fa_assembly.RAST.CDS.1835_mRNA and bin37.fa_assembly.RAST.CDS.1835) or bin37.fa_assembly.RAST.CDS.85 or bin37.fa_assembly.RAST.CDS.85
Subsystem: Amino Acid Metabolism

1. D-arabinose-5-phosphate aldose-ketose-isomerase, EC 5.3.1.13
   D-Arabinose5-phosphate ⇌ D-Ribulose5-phosphate  (cytosol)
   Genes: bin37.fa_assembly.RAST.CDS.1030 and bin37.fa_assembly.RAST.CDS.1030_mRNA
Subsystem: superpathway of (Kdo)2-lipid A biosynthesis

1. ATP:acetate phosphotransferase, EC 2.7.2.15, 2.7.2.1
   ATP + Acetate ⇌ ADP + Acetylphosphate  (cytosol)
   Genes: bin37.fa_assembly.RAST.CDS.332 and bin37.fa_assembly.RAST.CDS.332_mRNA
Subsystem: Taurine and hypotaurine metabolism

1. dihydroorotic acid (menaquinone-8), EC 1.3.3.1
   S-Dihydroorotate + Menaquinone 8 → Orotate + Menaquinol 8  (cytosol)
   Genes: bin37.fa_assembly.RAST.CDS.1503_mRNA and bin37.fa_assembly.RAST.CDS.1503
2. guanylate kinase (GMP:dATP)
   H+ + dATP + GMP ⇌ GDP + dADP  (cytosol)
   Genes: bin37.fa_assembly.RAST.CDS.1261 and bin37.fa_assembly.RAST.CDS.1261_mRNA
Subsystem: Purine and Pyrimidine Biosynthesis

1. acetaldehyde:NAD+ oxidoreductase (CoA-acetylating), EC 1.2.1.10
   NAD + CoA + Acetaldehyde ⇌ NADH + Acetyl-CoA + H+  (cytosol)
   Genes: bin37.fa_assembly.RAST.CDS.2219 or bin37.fa_assembly.RAST.CDS.2219
2. L-Phenylalanine:2-oxoglutarate aminotransferase, EC 2.6.1.9, 2.6.1.5, 2.6.1.1, 2.6.1.58, 2.6.1.57
   2-Oxoglutarate + L-Phenylalanine ⇌ L-Glutamate + Phenylpyruvate  (cytosol)
   Genes: bin37.fa_assembly.RAST.CDS.2223_mRNA and bin37.fa_assembly.RAST.CDS.2223
Subsystem: Phenylalanine metabolism

1. Acetyl-CoA:acetyl-CoA C-acetyltransferase, EC 2.3.1.9
   2 Acetyl-CoA ⇌ CoA + Acetoacetyl-CoA  (cytosol)
   Genes: (bin37.fa_assembly.RAST.CDS.486 and bin37.fa_assembly.RAST.CDS.1489) or (bin37.fa_assembly.RAST.CDS.486 and bin37.fa_assembly.RAST.CDS.1489)
Subsystem: Fatty Acid Degradation

1. ATP:L-selenomethione S-adenosyltransferase, EC 2.5.1.6
   H2O + ATP + Selenomethionine → Phosphate + PPi + H+ + Se-Adenosylselenomethionine  (cytosol)
   Genes: bin37.fa_assembly.RAST.CDS.1193 and bin37.fa_assembly.RAST.CDS.1193_mRNA
Subsystem: Selenoamino acid metabolism

1. UDP-N-acetyl-D-mannosamine:N-acetyl-beta-D-glucosaminyldiphosphoundecaprenol beta-1,4-N-acetylmannosaminyltransferase, EC 2.4.1.187
   UDP-N-acetyl-D-mannosamine + Undecaprenyl diphospho N-acetyl-glucosamine ⇌ UDP + N-Acetyl-beta-D-mannosaminyl-1,4-N-acetyl-D- glucosaminyldiphosphoundecaprenol  (cytosol)
   Genes: bin37.fa_assembly.RAST.CDS.507 and bin37.fa_assembly.RAST.CDS.507_mRNA
Subsystem: poly(ribitol phosphate) wall teichoic acid biosynthesis I (B. subtilis)

1. Ammonia transport via diffusion
   NH3 [extracellular space] ⇌ NH3 [cytosol]
   Genes: bin37.fa_assembly.RAST.CDS.1472_mRNA and bin37.fa_assembly.RAST.CDS.1472
2. CoA transporter
   CoA [extracellular space] → CoA [cytosol]
Subsystem: Transport, Nuclear

1. ATP:riboflavin 5'-phosphotransferase, EC 2.7.1.26
   ATP + Riboflavin ⇌ ADP + FMN + H+  (cytosol)
   Genes: bin37.fa_assembly.RAST.CDS.769
2. ATP:FMN adenylyltransferase, EC 2.7.7.2
   ATP + FMN → PPi + FAD  (cytosol)
   Genes: bin37.fa_assembly.RAST.CDS.769
Subsystem: Riboflavin metabolism

1. Undecaprenyl-diphospho-N-acetylmuramoyl-(N-acetylglucosamine)-, EC 6.3.1.2
   ATP + NH3 + Undecaprenyl-diphospho-N-acetylmuramoyl-(N-acetylglucosamine)-L-alanyl-D-glutamyl-L-lysyl-D-alanyl-D-alanine → ADP + Phosphate + H+ + Undecaprenyl-diphospho-N-acetylmuramoyl-(N-acetylglucosamine)-L-alanyl-D-glutaminyl-L-lysyl-D-alanyl-D-alanine  (cytosol)
   Genes: bin37.fa_assembly.RAST.CDS.1394 and bin37.fa_assembly.RAST.CDS.1394_mRNA
Subsystem: Peptidoglycan Metabolism

1. ATP:lipoate adenylyltransferase, EC 2.7.7.63
   ATP + Lipoate → PPi + Lipoyl-AMP  (cytosol)
   Genes: bin37.fa_assembly.RAST.CDS.800 and bin37.fa_assembly.RAST.CDS.800_mRNA
2. ATP:lipoate adenylyltransferase, EC 2.7.7.63
   ATP + (R)-Lipoic acid → PPi + Lipoyl-AMP  (cytosol)
   Genes: bin37.fa_assembly.RAST.CDS.800 and bin37.fa_assembly.RAST.CDS.800_mRNA
Subsystem: Lipoic acid metabolism

1. murein D,D-carboxypeptidase (murein5p4p) (periplasm), EC 3.4.16.4
   H2O + two linked disacharide pentapeptide and tetrapeptide murein units (uncrosslinked, middle of chain) ⇌ D-Alanine + two linked disacharide tetrapeptide murein units (uncrosslinked, middle of chain)  (cytosol)
   Genes: bin37.fa_assembly.RAST.CDS.1871_mRNA and bin37.fa_assembly.RAST.CDS.1010 and bin37.fa_assembly.RAST.CDS.1010_mRNA and bin37.fa_assembly.RAST.CDS.1871
2. murein D,D-carboxypeptidase (murein5px4p) (periplasm), EC 3.4.16.4
   H2O + two disacharide linked murein units, pentapeptide crosslinked tetrapeptide (A2pm->D-ala) (middle of chain) ⇌ D-Alanine + two disacharide linked murein units, tetrapeptide corsslinked tetrapeptide (A2pm->D-ala) (middle of chain)  (cytosol)
   Genes: bin37.fa_assembly.RAST.CDS.1871_mRNA and bin37.fa_assembly.RAST.CDS.1010 and bin37.fa_assembly.RAST.CDS.1010_mRNA and bin37.fa_assembly.RAST.CDS.1871
Subsystem: Murein Biosynthesis

1. Biotin:CoA ligase (AMP-forming), EC 6.3.4.10, 6.3.4.9, 6.2.1.11, 6.3.4.11, 6.3.4.15
   ATP + BIOT → PPi + Biotinyl-5-AMP  (cytosol)
   Genes: bin37.fa_assembly.RAST.CDS.1108
2. Biotinyl-5'-AMP:apo-[carboxylase] ligase (AMP-forming), EC 6.3.4.10, 6.3.4.15, 6.3.4.11, 6.3.4.9
   Biotinyl-5-AMP + Apo-[carboxylase] ⇌ AMP + H+ + Holo-[carboxylase]  (cytosol)
   Genes: bin37.fa_assembly.RAST.CDS.1108
Subsystem: Biotin metabolism

1. Superoxide:superoxide oxidoreductase, EC 1.15.1.1
   O2 + H2O2 → 2 H+ + 2 O2-  (cytosol)
   Genes: (bin37.fa_assembly.RAST.CDS.2171_mRNA and bin37.fa_assembly.RAST.CDS.2171) or (bin37.fa_assembly.RAST.CDS.90 and bin37.fa_assembly.RAST.CDS.90_mRNA)
Subsystem: superoxide radicals degradation

1. Butanoyl-CoA:acetate CoA-transferase, EC 2.8.3.8
   Acetate + Butyryl-CoA → Acetyl-CoA + Butyrate  (cytosol)
   Genes: (bin37.fa_assembly.RAST.CDS.1499_mRNA and bin37.fa_assembly.RAST.CDS.1499) or (bin37.fa_assembly.RAST.CDS.1490 and bin37.fa_assembly.RAST.CDS.1490_mRNA)
2. Acetoacetate:CoA ligase (AMP-forming), EC 6.2.1.16
   ATP + CoA + Acetoacetate → PPi + AMP + H+ + Acetoacetyl-CoA  (cytosol)
   Genes: bin37.fa_assembly.RAST.CDS.1035_mRNA and bin37.fa_assembly.RAST.CDS.112 and bin37.fa_assembly.RAST.CDS.2241 and bin37.fa_assembly.RAST.CDS.1485 and bin37.fa_assembly.RAST.CDS.1035 and bin37.fa_assembly.RAST.CDS.2241_mRNA and bin37.fa_assembly.RAST.CDS.1485_mRNA and bin37.fa_assembly.RAST.CDS.112_mRNA
Subsystem: Butanoate metabolism

1. Aspartate-H+ symport
   L-Aspartate [extracellular space] + H+ [extracellular space] ⇌ L-Aspartate [cytosol] + H+ [cytosol]
   Genes: bin37.fa_assembly.RAST.CDS.1895 and bin37.fa_assembly.RAST.CDS.21
Subsystem: Transport, Vacuolar

1. ammonia:NAD+ oxidoreductase, EC 1.7.99.1, 1.7.1.10
   H2O + NAD + NH3 ⇌ NADH + 2 H+ + Hydroxylamine  (cytosol)
   Genes: bin37.fa_assembly.RAST.CDS.555_mRNA and bin37.fa_assembly.RAST.CDS.555
2. carbamate hydro-lyase, EC 3.5.1.110, 4.2.1.104
   2 H+ + Carbamate → CO2 + NH3  (cytosol)
Subsystem: Nitrogen metabolism

1. fumarate reductase, EC 1.3.99.1
   Fumarate + Menaquinol 8 ⇌ Succinate + Menaquinone 8  (cytosol)
   Genes: bin37.fa_assembly.RAST.CDS.121_mRNA and bin37.fa_assembly.RAST.CDS.121 and bin37.fa_assembly.RAST.CDS.122_mRNA and bin37.fa_assembly.RAST.CDS.122
2. fumarate reductase, EC 1.3.99.1
   Fumarate + 2-Demethylmenaquinol 8 ⇌ Succinate + 2-Demethylmenaquinone 8  (cytosol)
   Genes: bin37.fa_assembly.RAST.CDS.121_mRNA and bin37.fa_assembly.RAST.CDS.121 and bin37.fa_assembly.RAST.CDS.122_mRNA and bin37.fa_assembly.RAST.CDS.122
Subsystem: Citric Acid Cycle

1. aldehyde dehydrogenase (glyoxylate, NAD)
   H2O + NAD + Glyoxalate ⇌ NADH + 2 H+ + Oxalate  (cytosol)
   Genes: bin37.fa_assembly.RAST.CDS.1243_mRNA and bin37.fa_assembly.RAST.CDS.1243
2. 2-Phosphoglycolate phosphohydrolase, EC 3.1.3.18
   H2O + 2-Phosphoglycolate → Phosphate + Glycolate  (cytosol)
   Genes: bin37.fa_assembly.RAST.CDS.577_mRNA and bin37.fa_assembly.RAST.CDS.577
Subsystem: Glyoxylate and dicarboxylate metabolism

1. Farnesyl diphosphate:Isopentenyl diphosphate farnesyl cistransferase, EC 2.5.1.-
   Isopentenyldiphosphate + Farnesyldiphosphate → PPi + H+ + trans,trans,cis-Geranylgeranyl diphosphate  (cytosol)
   Genes: bin37.fa_assembly.RAST.CDS.682_mRNA and bin37.fa_assembly.RAST.CDS.682
Subsystem: rubber biosynthesis

1. L-tryptophan indole-lyase (deaminating; pyruvate-forming), EC 4.1.99.1
   H2O + L-Tryptophan → NH3 + Pyruvate + indol  (cytosol)
   Genes: bin37.fa_assembly.RAST.CDS.1218 and bin37.fa_assembly.RAST.CDS.1218_mRNA
2. rxn02989
   2-Amino-3-carboxymuconate semialdehyde → H2O + Quinolinate  (cytosol)
Subsystem: Tryptophan metabolism

1. Adenosine 3',5'-bisphosphate 3'-phosphohydrolase, EC 3.1.3.7
   H2O + Adenosine 3-5-bisphosphate → Phosphate + AMP  (cytosol)
   Genes: bin37.fa_assembly.RAST.CDS.1086_mRNA and bin37.fa_assembly.RAST.CDS.1086
Subsystem: Cysteine Metabolism

1. alanine racemase, EC 5.1.1.1
   L-Alanine ⇌ D-Alanine  (cytosol)
   Genes: bin37.fa_assembly.RAST.CDS.1692 or (bin37.fa_assembly.RAST.CDS.2243_mRNA and bin37.fa_assembly.RAST.CDS.2243)
2. D-AlanineD-Alanine ligase (ADP-forming), EC 6.3.2.4
   ATP + 2 D-Alanine → ADP + Phosphate + H+ + Ala-Ala  (cytosol)
   Genes: bin37.fa_assembly.RAST.CDS.209_mRNA and bin37.fa_assembly.RAST.CDS.1581 and bin37.fa_assembly.RAST.CDS.1582_mRNA and bin37.fa_assembly.RAST.CDS.209 and bin37.fa_assembly.RAST.CDS.1581_mRNA and bin37.fa_assembly.RAST.CDS.1582
Subsystem: D-Alanine metabolism

1. L-methionine:thioredoxin-disulfide S-oxidoreductase [L-methionine (R)-S-oxide-forming], EC 1.8.4.14
   H2O + L-Methionine + trdox ⇌ trdrd + L-Methionine (R)-S-oxide  (cytosol)
   Genes: bin37.fa_assembly.RAST.CDS.46_mRNA and bin37.fa_assembly.RAST.CDS.46
Subsystem: Methionine Metabolism

1. D-lactate dehydrogenase, EC 1.1.2.4, 1.1.5.-, 1.1.-.-
   D-Lactate + Ubiquinone-8 → Pyruvate + Ubiquinol-8  (cytosol)
   Genes: bin37.fa_assembly.RAST.CDS.413_mRNA and bin37.fa_assembly.RAST.CDS.413
Subsystem: superpathway of methylglyoxal degradation

1. dihydronicotinamide adenine dinucleotide-coenzyme Q reductase, EC 1.6.5.2, 1.6.5.3, 1.6.5.9
   NADH + H+ + Ubiquinone-8 → NAD + Ubiquinol-8  (cytosol)
   Genes: bin37.fa_assembly.RAST.CDS.2208 and bin37.fa_assembly.RAST.CDS.2208_mRNA
2. fumarate reductase complex (i.e. FRD, involved in anaerobic respiration, repressed in aerobic respiration), EC 1.3.99.1, 1.3.5.1
   Succinate + Ubiquinone-8 → Fumarate + Ubiquinol-8  (cytosol)
   Genes: bin37.fa_assembly.RAST.CDS.121_mRNA and bin37.fa_assembly.RAST.CDS.121 and bin37.fa_assembly.RAST.CDS.122_mRNA and bin37.fa_assembly.RAST.CDS.122
Subsystem: aerobic respiration I (cytochrome c)

1. adenosine 3',5'-bisphosphate,sulfite:oxidized-thioredoxin oxidoreductase (3'-phosphoadenosine-5'-phosphosulfate -forming), EC 1.8.4.8
   3-phosphoadenylylsulfate + trdrd → Adenosine 3-5-bisphosphate + H+ + Sulfite + trdox  (cytosol)
   Genes: bin37.fa_assembly.RAST.CDS.540 and bin37.fa_assembly.RAST.CDS.173
Subsystem: Sulfur metabolism

1. hydrogen:NADP+ oxidoreductase, EC 1.12.1.3
   NADP + H2 → NADPH + H+  (cytosol)
   Genes: bin37.fa_assembly.RAST.CDS.1102 and bin37.fa_assembly.RAST.CDS.1102_mRNA
Subsystem: hydrogen oxidation III (anaerobic, NADP)

1. ATP:selenide, water phosphotransferase, EC 2.7.9.3
   H2O + ATP + Selenide → Phosphate + AMP + 2 H+ + Selenophosphate  (cytosol)
   Genes: bin37.fa_assembly.RAST.CDS.239 and bin37.fa_assembly.RAST.CDS.239_mRNA
Subsystem: Selenocompound metabolism

1. acyl-coenzyme A ligase, EC 6.2.1.3
   ATP + CoA + ocdca → PPi + AMP + H+ + strcoa  (cytosol)
   Genes: bin37.fa_assembly.RAST.CDS.1035_mRNA and bin37.fa_assembly.RAST.CDS.112 and bin37.fa_assembly.RAST.CDS.2241 and bin37.fa_assembly.RAST.CDS.1485 and bin37.fa_assembly.RAST.CDS.1035 and bin37.fa_assembly.RAST.CDS.2241_mRNA and bin37.fa_assembly.RAST.CDS.1485_mRNA and bin37.fa_assembly.RAST.CDS.112_mRNA
2. acyl-coenzyme A ligase, EC 6.2.1.3
   ATP + CoA + Myristic acid → PPi + AMP + H+ + Myristoyl-CoA  (cytosol)
   Genes: bin37.fa_assembly.RAST.CDS.1035_mRNA and bin37.fa_assembly.RAST.CDS.112 and bin37.fa_assembly.RAST.CDS.2241 and bin37.fa_assembly.RAST.CDS.1485 and bin37.fa_assembly.RAST.CDS.1035 and bin37.fa_assembly.RAST.CDS.2241_mRNA and bin37.fa_assembly.RAST.CDS.1485_mRNA and bin37.fa_assembly.RAST.CDS.112_mRNA
Subsystem: long-chain fatty acid activation

1. Succinate:(acceptor) oxidoreductase, EC 1.3.99.1
   FAD + Succinate + H+ → Fumarate + FADH2  (cytosol)
   Genes: bin37.fa_assembly.RAST.CDS.121_mRNA and bin37.fa_assembly.RAST.CDS.121 and bin37.fa_assembly.RAST.CDS.122_mRNA and bin37.fa_assembly.RAST.CDS.122
Subsystem: Carbon fixation pathways in prokaryotes

1. UDPglucose:D-glucose-6-phosphate 1-alpha-D-glucosyltransferase, EC 2.4.1.15
   UDP-glucose + D-glucose-6-phosphate ⇌ UDP + Trehalose 6-phosphate  (cytosol)
   Genes: bin37.fa_assembly.RAST.CDS.92
Subsystem: trehalose biosynthesis I

1. adenylate kinase (Inorganic triphosphate)
   AMP + Triphosphate ⇌ ADP + PPi  (cytosol)
   Genes: bin37.fa_assembly.RAST.CDS.797_mRNA and bin37.fa_assembly.RAST.CDS.797
Subsystem: Nucleotide Metabolism

1. 3-aminopropanal:NAD+ oxidoreductase, EC 1.2.1.5, 1.2.1.3, 1.2.1.-, 1.2.1.19
   NADH + 2 H+ + beta-Alanine ⇌ H2O + NAD + 3-Aminopropanal  (cytosol)
   Genes: bin37.fa_assembly.RAST.CDS.1243_mRNA and bin37.fa_assembly.RAST.CDS.1243
Subsystem: beta-Alanine metabolism

1. 4-Nitrophenyl phosphate phosphohydrolase, EC 3.1.3.1, 3.1.3.2, 3.1.3.41
   H2O + 4-Nitrophenyl phosphate → Phosphate + PNP  (cytosol)
   Genes: bin37.fa_assembly.RAST.CDS.1677_mRNA and bin37.fa_assembly.RAST.CDS.617 and bin37.fa_assembly.RAST.CDS.1677 and bin37.fa_assembly.RAST.CDS.617_mRNA
Subsystem: Aminobenzoate degradation

1. (S)-dihydroorotate:quinone oxidoreductase, EC 1.3.3.1, 1.3.5.2
   S-Dihydroorotate + Ubiquinone-8 → Orotate + Ubiquinol-8  (cytosol)
   Genes: bin37.fa_assembly.RAST.CDS.1503_mRNA and bin37.fa_assembly.RAST.CDS.1503
Subsystem: superpathway of histidine, purine, and pyrimidine biosynthesis

1. acyl-[acyl-carrier-protein] synthetase  (n-C10:0), EC 6.2.1.20
   ATP + Decanoate + ACP → PPi + AMP + H+ + Decanoyl-ACP  (cytosol)
   Genes: bin37.fa_assembly.RAST.CDS.1804_mRNA and bin37.fa_assembly.RAST.CDS.439_mRNA and bin37.fa_assembly.RAST.CDS.1804 and bin37.fa_assembly.RAST.CDS.433_mRNA and bin37.fa_assembly.RAST.CDS.433 and bin37.fa_assembly.RAST.CDS.439
Subsystem: 9-decynoate biosynthesis

1. L-alanyl-gamma-glutamate epimerase, EC 5.1.1.-, 5.1.1.20
   L-alanine-D-glutamate ⇌ L-alanine-L-glutamate  (cytosol)
   Genes: bin37.fa_assembly.RAST.CDS.1898 and bin37.fa_assembly.RAST.CDS.1898_mRNA
Subsystem: muropeptide degradation

1. ATP:Sedoheptulose 7-phosphate 1-phosphotransferase, EC 2.7.1.11
   ATP + Sedoheptulose7-phosphate → ADP + H+ + Sedoheptulose 1,7-bisphosphate  (cytosol)
   Genes: bin37.fa_assembly.RAST.CDS.2061_mRNA and bin37.fa_assembly.RAST.CDS.2061
Subsystem: sedoheptulose bisphosphate bypass

1. fatty-acid--CoA ligase (octadecenoate)
   ATP + CoA + octadecenoate → PPi + AMP + Octadecenoyl-CoA  (cytosol)
   Genes: bin37.fa_assembly.RAST.CDS.1035_mRNA and bin37.fa_assembly.RAST.CDS.112 and bin37.fa_assembly.RAST.CDS.2241 and bin37.fa_assembly.RAST.CDS.1485 and bin37.fa_assembly.RAST.CDS.1035 and bin37.fa_assembly.RAST.CDS.2241_mRNA and bin37.fa_assembly.RAST.CDS.1485_mRNA and bin37.fa_assembly.RAST.CDS.112_mRNA
Subsystem: Fatty acid activation

1. Nucleoside triphosphate pyrophosphorylase (dttp), EC 3.6.1.-
   H2O + TTP → PPi + 2 H+ + dTMP  (cytosol)
   Genes: bin37.fa_assembly.RAST.CDS.1093_mRNA and bin37.fa_assembly.RAST.CDS.1093
2. ATP aminohydrolase, EC 3.5.4.18
   H2O + ATP + H+ → NH3 + ITP  (cytosol)
Subsystem: Nucleotide Salvage Pathway

1. Palmitoyl-CoA:L-serine C-palmitoyltransferase (decarboxylating), EC 2.3.1.50
   L-Serine + H+ + Palmitoyl-CoA → CoA + CO2 + 3-Dehydrosphinganine  (cytosol)
   Genes: bin37.fa_assembly.RAST.CDS.1316 and bin37.fa_assembly.RAST.CDS.1316_mRNA
Subsystem: Sphingolipid metabolism

1. [c0], EC 4.6.1.17
   H2O + (8S)-3',8-cyclo-7,8-dihydroguanosine 5'-triphosphate ⇌ PPi + 8-amino-2,12,12-trihydroxy-4,4a,5a,6,9,10,11,11a,12,12a-decahydro-[1,3,2]dioxaphosphinino[4',5':5,6]pyrano[3,2-g]pteridine 2-oxide  (cytosol)
   Genes: bin37.fa_assembly.RAST.CDS.1523 and bin37.fa_assembly.RAST.CDS.1523_mRNA
2. adenylyl-molybdopterin:molybdate molybdate transferase (AMP-forming), EC 2.10.1.1
   H+ + Molybdate + 5'-O-{[({[(5aR,8R,9aR)-2-amino-4-oxo-6-sulfanyl-7-sulfido-3,5,5a,8,9a,10-hexahydro-4H-pyrano[3,2-g]pteridin-8-yl]methoxy}phosphinato)oxy]phosphinato}adenosine → H2O + AMP + Mo-molybdopterin  (cytosol)
   Genes: bin37.fa_assembly.RAST.CDS.1521 and bin37.fa_assembly.RAST.CDS.1521_mRNA
Subsystem: molybdenum cofactor biosynthesis

1. ATP:[ThiS] adenylyltransferase, EC 2.7.7.73
   ATP + C-terminal Gly-Gly residue → PPi + Adenylated-ThiS-Proteins  (cytosol)
   Genes: bin37.fa_assembly.RAST.CDS.1515 and bin37.fa_assembly.RAST.CDS.1515_mRNA
Subsystem: thiazole biosynthesis II (aerobic bacteria)

1. S-methyl-5'-thioadenosine amidohydrolase, EC 3.5.4.31
   H2O + H+ + 5-Methylthioadenosine ⇌ NH3 + 5'-Deoxy-5'-methylthioinosine  (cytosol)
   Genes: bin37.fa_assembly.RAST.CDS.25 or bin37.fa_assembly.RAST.CDS.25
Subsystem: S-methyl-5'-thioadenosine degradation III

1. (R)-2,3-Dihydroxy-3-methylbutanoate:NADP+ oxidoreductase (isomerizing), EC 1.1.1.86
   NADP + (2R)-2,3-dihydroxy-3-methylbutanoate ⇌ NADPH + H+ + (2S)-2-hydroxy-2-methyl-3-oxobutanoate  (cytosol)
   Genes: bin37.fa_assembly.RAST.CDS.1398_mRNA and bin37.fa_assembly.RAST.CDS.1398
Subsystem: superpathway of branched chain amino acid biosynthesis

1. tungstate transport via ABC system (periplasm), EC 7.3.2.g
   H2O [cytosol] + ATP [cytosol] + tungstate [extracellular space] → ADP [cytosol] + Phosphate [cytosol] + H+ [cytosol] + tungstate [cytosol]
   Genes: bin37.fa_assembly.RAST.CDS.1518_mRNA and bin37.fa_assembly.RAST.CDS.1518
Subsystem: bis(tungstenpterin) cofactor biosynthesis

1. F(1)-ATPase, EC 3.6.3.14, 7.1.2.2
   ADP [cytosol] + Phosphate [cytosol] + 4 H+ [extracellular space] ⇌ H2O [cytosol] + ATP [cytosol] + 3 H+ [cytosol]
   Genes: bin37.fa_assembly.RAST.CDS.810_mRNA and bin37.fa_assembly.RAST.CDS.810 and bin37.fa_assembly.RAST.CDS.807 and bin37.fa_assembly.RAST.CDS.812 and bin37.fa_assembly.RAST.CDS.811 and bin37.fa_assembly.RAST.CDS.812_mRNA and bin37.fa_assembly.RAST.CDS.808_mRNA and bin37.fa_assembly.RAST.CDS.811_mRNA and bin37.fa_assembly.RAST.CDS.815_mRNA and bin37.fa_assembly.RAST.CDS.807_mRNA and bin37.fa_assembly.RAST.CDS.815 and bin37.fa_assembly.RAST.CDS.808
Subsystem: ATP biosynthesis

1. [c0], EC 1.17.7.3
   H2O + 1-Hydroxy-2-methyl-2-butenyl 4-diphosphate + Oxidized-flavodoxins ⇌ 2 H+ + 2-C-methyl-D-erythritol2-4-cyclodiphosphate + Reduced-flavodoxins  (cytosol)
   Genes: bin37.fa_assembly.RAST.CDS.358 and bin37.fa_assembly.RAST.CDS.358_mRNA
Subsystem: methylerythritol phosphate pathway I

1. UDP-2-acetamido-2,6-dideoxy-beta-L-talose 2-epimerase, EC 5.1.3.28
   UDP-2-acetamido-2,6-dideoxy-beta-L-talose ⇌ UDP-2-acetamido-2,6-dideoxy-L-galactose(2-)  (cytosol)
   Genes: bin37.fa_assembly.RAST.CDS.6 and bin37.fa_assembly.RAST.CDS.6_mRNA
Subsystem: UDP-N-acetyl-beta-L-fucosamine biosynthesis

1. RXN-3443, EC 1.2.1.3
   H2O + NAD + Glyceraldehyde3-phosphate → NADH + 2 H+ + 3-Phosphoglycerate  (cytosol)
   Genes: bin37.fa_assembly.RAST.CDS.1243_mRNA and bin37.fa_assembly.RAST.CDS.1243
Subsystem: Entner-Doudoroff pathway III (semi-phosphorylative)

1. NADPH-thioredoxin reductase, EC 1.8.1.9
   NADP + Red-Thioredoxin ⇌ NADPH + H+ + Ox-Thioredoxin  (cytosol)
   Genes: bin37.fa_assembly.RAST.CDS.635 and bin37.fa_assembly.RAST.CDS.672_mRNA and bin37.fa_assembly.RAST.CDS.635_mRNA and bin37.fa_assembly.RAST.CDS.672
Subsystem: thioredoxin pathway

1. maltodextrin phosphorylase, EC 2.4.1.1
   Phosphate + Maltotetraose ⇌ Glucose-1-phosphate + Amylotriose  (cytosol)
   Genes: bin37.fa_assembly.RAST.CDS.770_mRNA and bin37.fa_assembly.RAST.CDS.770
Subsystem: glycogen degradation I

1. cysteine:[ThiI sulfur-carrier protein]-L-cysteine sulfurtransferase desulfurase
   L-Cysteine + Sulfur-Carrier-Proteins-ThiI → L-Alanine + C15812  (cytosol)
   Genes: bin37.fa_assembly.RAST.CDS.108
Subsystem: thiazole component of thiamine diphosphate biosynthesis I

1. L-2-amino-3-oxobutanoate decarboxylation (spontaneous)
   H+ + L-2-Amino-acetoacetate → CO2 + Aminoacetone  (cytosol)
Subsystem: aminopropanol phosphate biosynthesis II

1. RXN-8243
   H2O2 + 2-Oxo-6-aminocaproate → H2O + CO2 + 5-Aminopentanoate  (cytosol)
Subsystem: L-lysine degradation VII

1. L-Aspartate-4-semialdehyde hydro-lyase (adding pyruvate and cyclizing), EC 4.2.1.52
   Pyruvate + L-Aspartate4-semialdehyde → Dihydrodipicolinate + 2 H2O + H+  (cytosol)
Subsystem: L-lysine biosynthesis I

1. trans-hexaprenyltranstransferase, EC 2.5.1.30, 2.5.1.-
   all-trans-Hexaprenyl diphosphate + Isopentenyldiphosphate → PPi + H+ + all-trans-Heptaprenyl diphosphate  (cytosol)
Subsystem: Teichoic acid biosynthesis

1. acyl-CoA:sn-glycerol-3-phosphate 1-O-acyltransferase, EC 2.3.1.15
   Glycerol-3-phosphate + strcoa → CoA + 1-octadecanoyl-sn-glycerol 3-phosphate  (cytosol)
Subsystem: superpathway of phospholipid biosynthesis I (bacteria)

1. geranylgeranyl-diphosphate:isopentenyl-diphosphate transtransferase, EC 2.5.1.81
   Isopentenyldiphosphate + Geranylgeranyl diphosphate → pendp + PPi + H+  (cytosol)
Subsystem: ophiobolin F biosynthesis

1. PPTT, EC 2.5.1.-, 2.5.1.33
   Isopentenyldiphosphate + pendp → PPi + H+ + all-trans-Hexaprenyl diphosphate  (cytosol)
Subsystem: Quinone Biosynthesis